A KEGG organism pathway
Organism: Mycoplasmopsis synoviae ATCC 25204 (Prokaryotes > Bacteria > Mycoplasmatota > Mycoplasmopsis)
Genes are placed on KEGG's reference pathway by orthology. The organism may not use every step.
Only part of this genome's gene assignments is listed here.

Genes:
secA (VY93_00685): preprotein translocase subunit SecA [K03070; EC 7.4.2.8]
VY93_00225: signal peptidase I [K03100; EC 3.4.21.89]
VY93_03030: lipoprotein signal peptidase [K03101; EC 3.4.23.36]
VY93_00130: signal recognition particle [K03106; EC 3.6.5.4]

The pathway described above: Protein export - Mycoplasmopsis synoviae ATCC 25204
KEGG pathway mso03060
Class: Genetic Information Processing > Folding, sorting and degradation
